One subsystem of 907.0 (lanl/friendlyNets), a genome-scale metabolic model of Megasphaera elsdenii: 5 reactions and 4 genes.
The model file names no subsystems; reactions are grouped by the subsystem or pathway that their identifiers have in BiGG, VMH, KEGG or MetaCyc, so a group may be only a fragment of its pathway.

- Pyridoxal + ATP => Pyridoxal phosphate + ADP + H+ in the cytosol. ATP:pyridoxal 5'-phosphotransferase (EC 2.7.1.35), encoded by WP_027895750.1 or WP_027895149.1.
- 4-(Phosphonooxy)-threonine + H2O => 4-Hydroxy-L-threonine + Phosphate in the cytosol. O-Phospho-4-hydroxy-L-threonine phospho-lyase (adding water) (EC 4.2.3.1), encoded by WP_014016532.1.
- Pyridoxol + ATP => Pyridoxine phosphate + ADP + H+ in the cytosol. ATP:pyridoxine 5'-phosphotransferase (EC 2.7.1.-, 2.7.1.35), encoded by WP_027895750.1 or WP_027895149.1.
- PM + ATP => Pyridoxamine phosphate + ADP + H+ in the cytosol. ATP:pyridoxal 5'-phosphotransferase (EC 2.7.1.35), encoded by WP_027895750.1 or WP_027895149.1.
- 2-Oxoglutarate + 4-(Phosphonooxy)-threonine <=> 2-Oxo-3-hydroxy-4-phosphobutanoate + L-Glutamate in the cytosol. O-Phospho-4-hydroxy-L-threonine:2-oxoglutarate aminotransferase (EC 2.6.1.52), encoded by WP_027894949.1.

Genes: WP_027895750.1, WP_027895149.1, WP_014016532.1, WP_027894949.1

Subsystem: Vitamin B6 metabolism